Phosphatidylethanolamine Biosynthesis PE(18:2(9Z,12Z)/20:1(11Z)) (SMP0071494, PW072510)

Organism: Mus musculus
Category: Metabolic
Propagated by homology from PW016172

Summary:
Phosphatidylethanolamines (PE) are a class of phospholipids that incorporate a phosphoric acid headgroup into a diacylglycerol backbone. They are the second most abundant phospholipid in eukaryotic cell membranes, and contrary to phosphatidylcholine, it is concentrated with phosphatidylserine in the cell membrane's inner leaflet. In the visualization, all enzymes that are dark green in colour are membrane-localized. The first pathway synthesizes phosphatidylethanolamine from ethanolamine via the Kennedy pathway. First, the cytosol-localized enzyme choline/ethanolamine kinase catalyzes the conversion of choline into phosphocholine. Second, choline-phosphate cytidylyltransferase, localized to the endoplasmic reticulum membrane, catalyzes the conversion of phosphocholine to CDP-choline. Last, choline/ethanolaminephosphotransferase catalyzes phosphatidylcholine biosynthesis from CDP-choline. It requires either magnesium or manganese ions as cofactors. Phosphatidylethanolamine is also synthesized from phosphatidylserine at the mitochondrial inner membrane by phosphatidylserine decarboxylase. Phosphatidylserine, itself, is synthesized using a base-exchange reaction with phosphatidylcholine. This reaction is catalyzed by phosphatidylserine synthase which is located in the endoplasmic reticulum membrane.

Proteins:
Phosphatidylserine synthase 1 (Ptdss1, Q99LH2); Ethanolamine-phosphate cytidylyltransferase (Pcyt2, Q922E4); Choline kinase alpha (Chka, O54804); Choline/ethanolaminephosphotransferase 1 (Cept1, Q8BGS7); Phosphatidylserine decarboxylase proenzyme, mitochondrial (Pisd, Q8BSF4)

Metabolites:
Adenosine diphosphate; Adenosine triphosphate; CDP-Ethanolamine; Carbon dioxide; Choline; Cytidine monophosphate; Cytidine triphosphate; DG(18:2(9Z,12Z)/20:1(11Z)/0:0); Ethanolamine; Hydrogen Ion; L-Serine; O-Phosphoethanolamine; PC(18:2(9Z,12Z)/20:1(11Z)); PE(18:2(9Z,12Z)/20:1(11Z)); PS(18:2(9Z,12Z)/20:1(11Z)); Pyrophosphate

Reactions:
1. L-Serine + PC(18:2(9Z,12Z)/20:1(11Z)) => Choline + PS(18:2(9Z,12Z)/20:1(11Z)); catalysed by Phosphatidylserine synthase 1 (Ptdss1); EC 2.7.8.-
2. Transport: PS(18:2(9Z,12Z)/20:1(11Z)) [Endoplasmic Reticulum Membrane] => PS(18:2(9Z,12Z)/20:1(11Z)) [Mitochondrial Inner Membrane]
3. PS(18:2(9Z,12Z)/20:1(11Z)) => PE(18:2(9Z,12Z)/20:1(11Z)) + Carbon dioxide; catalysed by Phosphatidylserine decarboxylase proenzyme, mitochondrial (Pisd)
4. Transport: PE(18:2(9Z,12Z)/20:1(11Z)) [Endoplasmic Reticulum Membrane] => PE(18:2(9Z,12Z)/20:1(11Z)) [Mitochondrial Inner Membrane]
5. Ethanolamine + Adenosine triphosphate => Adenosine diphosphate + Hydrogen Ion + O-Phosphoethanolamine; catalysed by Choline kinase alpha (Chka); EC 2.7.1.82
6. Cytidine triphosphate + O-Phosphoethanolamine => CDP-Ethanolamine + Pyrophosphate; catalysed by Ethanolamine-phosphate cytidylyltransferase (Pcyt2); EC 2.7.7.14
7. CDP-Ethanolamine + DG(18:2(9Z,12Z)/20:1(11Z)/0:0) => Cytidine monophosphate + PE(18:2(9Z,12Z)/20:1(11Z)); catalysed by Choline/ethanolaminephosphotransferase 1 (Cept1)

Linked pathways:
Phosphatidylcholine Biosynthesis via PC(18:2(9Z,12Z)/20:1(11Z))